# Carbon metabolism - Liolophura japonica (common chiton)
KEGG pathway ljp01200
Organism: Liolophura japonica (common chiton) (Eukaryotes > Animals > other Protostomes > Mollusks)
The steps and any description are KEGG's general ones. This genome's genes are matched to them by orthology.
Only part of this genome's gene assignments is listed here.
Class: Pathway map

Carbon metabolism is the most basic aspect of life. This map presents an overall view of central carbon metabolism, where the number of carbons is shown for each compound denoted by a circle, excluding a cofactor (CoA, CoM, THF, or THMPT) that is replaced by an asterisk. The map contains carbon utilization pathways of glycolysis (map00010), pentose phosphate pathway (map00030), and citrate cycle (map00020), and six known carbon fixation pathways (map00710 and map00720) as well as some pathways of methane metabolism (map00680). The six carbon fixation pathways are: (1) reductive pentose phosphate cycle (Calvin cycle) in plants and cyanobacteria that perform oxygenic photosynthesis, (2) reductive citrate cycle in photosynthetic green sulfur bacteria and some chemolithoautotrophs, (3) 3-hydroxypropionate bi-cycle in photosynthetic green nonsulfur bacteria, two variants of 4-hydroxybutyrate pathways in Crenarchaeota called (4) hydroxypropionate-hydroxybutyrate cycle and (5) dicarboxylate-hydroxybutyrate cycle, and (6) reductive acetyl-CoA pathway in methanogenic bacteria.

Pentose phosphate pathway (Pentose phosphate cycle) (module M00004, complete in this genome):
1. beta-D-Glucose 6-phosphate => D-Glucono-1,5-lactone 6-phosphate. beta-D-Glucose 6-phosphate + NADP+ <=> D-Glucono-1,5-lactone 6-phosphate + NADPH + H+ (R02736, EC 1.1.1.363, 1.1.1.49). Catalysed by glucose-6-phosphate 1-dehydrogenase: 135471720; hexose-6-phosphate dehydrogenase: 135468183. Alternatively: beta-D-Glucose 6-phosphate + NAD+ <=> D-Glucono-1,5-lactone 6-phosphate + NADH + H+ (R10907, EC 1.1.1.363). Catalysed by glucose-6-phosphate 1-dehydrogenase: 135471720.
2. D-Glucono-1,5-lactone 6-phosphate => 6-Phospho-D-gluconate. D-Glucono-1,5-lactone 6-phosphate + H2O <=> 6-Phospho-D-gluconate (R02035, EC 3.1.1.31). Catalysed by 6-phosphogluconolactonase: 135480511; hexose-6-phosphate dehydrogenase: 135468183.
3. 6-Phospho-D-gluconate => D-Ribulose 5-phosphate. 6-Phospho-D-gluconate + NADP+ <=> D-Ribulose 5-phosphate + CO2 + NADPH + H+ (R01528, EC 1.1.1.44). Catalysed by 6-phosphogluconate dehydrogenase: 135474687. Alternatively: 6-Phospho-D-gluconate + NAD+ <=> D-Ribulose 5-phosphate + CO2 + NADH + H+ (R10221, EC 1.1.1.343). Catalysed by 6-phosphogluconate dehydrogenase: 135474687.
4. D-Ribulose 5-phosphate <=> D-Xylulose 5-phosphate (R01529, EC 5.1.3.1). Catalysed by ribulose-phosphate 3-epimerase: 135481828.
5. From the product of step 3: D-Ribulose 5-phosphate <=> D-Ribose 5-phosphate. D-Ribose 5-phosphate <=> D-Ribulose 5-phosphate (R01056, EC 5.3.1.6). Catalysed by ribose 5-phosphate isomerase A: 135466732.
6. D-Ribose 5-phosphate + D-Xylulose 5-phosphate <=> Sedoheptulose 7-phosphate + D-Glyceraldehyde 3-phosphate. Sedoheptulose 7-phosphate + D-Glyceraldehyde 3-phosphate <=> D-Ribose 5-phosphate + D-Xylulose 5-phosphate (R01641, EC 2.2.1.1). Catalysed by transketolase: 135470255.
7. Sedoheptulose 7-phosphate + D-Glyceraldehyde 3-phosphate <=> D-Erythrose 4-phosphate + D-Fructose 6-phosphate (R08575, EC 2.2.1.2). Catalysed by transaldolase: 135482042.
8. D-Erythrose 4-phosphate + D-Xylulose 5-phosphate <=> D-Fructose 6-phosphate + D-Glyceraldehyde 3-phosphate. D-Fructose 6-phosphate + D-Glyceraldehyde 3-phosphate <=> D-Erythrose 4-phosphate + D-Xylulose 5-phosphate (R01067, EC 2.2.1.1). Catalysed by transketolase: 135470255.
9. D-Fructose 6-phosphate <=> alpha-D-Glucose 6-phosphate. alpha-D-Glucose 6-phosphate <=> D-Fructose 6-phosphate (R13199, EC 5.3.1.9). Catalysed by glucose-6-phosphate isomerase: 135465420.
10. alpha-D-Glucose 6-phosphate <=> beta-D-Glucose 6-phosphate (R02739, EC 5.3.1.9). Catalysed by glucose-6-phosphate isomerase: 135465420.

Glycolysis (Embden-Meyerhof pathway), glucose => pyruvate (module M00001, complete in this genome):
1. alpha-D-Glucose => alpha-D-Glucose 6-phosphate. ATP + alpha-D-Glucose <=> ADP + alpha-D-Glucose 6-phosphate (R01786, EC 2.7.1.1). Catalysed by hexokinase: 135461983, 135467398.
2. alpha-D-Glucose 6-phosphate <=> D-Fructose 6-phosphate. Reaction R13199 (135465420), as in step 9 of module M00004.
3. D-Fructose 6-phosphate => D-Fructose 1,6-bisphosphate. ATP + D-Fructose 6-phosphate <=> ADP + D-Fructose 1,6-bisphosphate (R00756, EC 2.7.1.11). Catalysed by 6-phosphofructokinase 1: 135463598.
4. D-Fructose 1,6-bisphosphate <=> Glycerone phosphate + D-Glyceraldehyde 3-phosphate (R01068, EC 4.1.2.13). Catalysed by fructose-bisphosphate aldolase, class I: 135476136, 135477208.
5. Glycerone phosphate <=> D-Glyceraldehyde 3-phosphate. D-Glyceraldehyde 3-phosphate <=> Glycerone phosphate (R01015, EC 5.3.1.1). Catalysed by triosephosphate isomerase (TIM): 135474781.
6. D-Glyceraldehyde 3-phosphate <=> 3-Phospho-D-glyceroyl phosphate. D-Glyceraldehyde 3-phosphate + Orthophosphate + NAD+ <=> 3-Phospho-D-glyceroyl phosphate + NADH + H+ (R01061, EC 1.2.1.12). Catalysed by glyceraldehyde 3-phosphate dehydrogenase (phosphorylating): 135465419.
7. 3-Phospho-D-glyceroyl phosphate <=> 3-Phospho-D-glycerate. ATP + 3-Phospho-D-glycerate <=> ADP + 3-Phospho-D-glyceroyl phosphate (R01512, EC 2.7.2.3). Catalysed by phosphoglycerate kinase: 135472769.
8. 3-Phospho-D-glycerate <=> 2-Phospho-D-glycerate. 2-Phospho-D-glycerate <=> 3-Phospho-D-glycerate (R01518, EC 5.4.2.11). Catalysed by 2,3-bisphosphoglycerate-dependent phosphoglycerate mutase: 135469236.
9. 2-Phospho-D-glycerate <=> Phosphoenolpyruvate. 2-Phospho-D-glycerate <=> Phosphoenolpyruvate + H2O (R00658, EC 4.2.1.11). Catalysed by enolase 1/2/3: 135475068; enolase 4: 135467142.
10. Phosphoenolpyruvate => Pyruvate. ATP + Pyruvate <=> ADP + Phosphoenolpyruvate (R00200, EC 2.7.1.40). Catalysed by pyruvate kinase: 135463210; pyruvate kinase isozymes R/L: 135462633.

Citrate cycle, second carbon oxidation, 2-oxoglutarate => oxaloacetate (module M00011, complete in this genome):
1. 2-Oxoglutarate + Enzyme N6-(lipoyl)lysine => [Dihydrolipoyllysine-residue succinyltransferase] S-succinyldihydrolipoyllysine. 2-Oxoglutarate + Thiamin diphosphate <=> 3-Carboxy-1-hydroxypropyl-ThPP + CO2 (R00621, EC 1.2.4.2). Catalysed by 2-oxoglutarate dehydrogenase E1 component: 135462062. Then: 3-Carboxy-1-hydroxypropyl-ThPP + Enzyme N6-(lipoyl)lysine <=> [Dihydrolipoyllysine-residue succinyltransferase] S-succinyldihydrolipoyllysine + Thiamin diphosphate (R03316, EC 1.2.4.2). Catalysed by 2-oxoglutarate dehydrogenase E1 component: 135462062. Alternatively: 2-Oxoglutarate + Enzyme N6-(lipoyl)lysine <=> [Dihydrolipoyllysine-residue succinyltransferase] S-succinyldihydrolipoyllysine + CO2 (R01700, EC 1.2.4.2). Catalysed by 2-oxoglutarate dehydrogenase E1 component: 135462062.
2. [Dihydrolipoyllysine-residue succinyltransferase] S-succinyldihydrolipoyllysine => Succinyl-CoA + Enzyme N6-(dihydrolipoyl)lysine. Succinyl-CoA + Enzyme N6-(dihydrolipoyl)lysine <=> CoA + [Dihydrolipoyllysine-residue succinyltransferase] S-succinyldihydrolipoyllysine (R02570, EC 2.3.1.61). Catalysed by 2-oxoglutarate dehydrogenase E2 component (dihydrolipoamide succinyltransferase): 135467826.
3. Enzyme N6-(dihydrolipoyl)lysine => Enzyme N6-(lipoyl)lysine. Enzyme N6-(dihydrolipoyl)lysine + NAD+ <=> Enzyme N6-(lipoyl)lysine + NADH + H+ (R07618, EC 1.8.1.4). Catalysed by dihydrolipoyl dehydrogenase: 135471795.
4. Succinyl-CoA <=> Succinate. GTP + Succinate + CoA <=> GDP + Orthophosphate + Succinyl-CoA (R00432, EC 6.2.1.4). Catalysed by succinyl-CoA synthetase alpha subunit: 135468188; succinyl-CoA synthetase beta subunit: 135470419, 135479052. Alternatively: ITP + Succinate + CoA <=> IDP + Orthophosphate + Succinyl-CoA (R00727, EC 6.2.1.4). Catalysed by succinyl-CoA synthetase alpha subunit: 135468188; succinyl-CoA synthetase beta subunit: 135470419, 135479052.
5. Succinate <=> Fumarate. Quinone + Succinate <=> Hydroquinone + Fumarate (R02164, EC 1.3.5.1). Catalysed by succinate dehydrogenase (ubiquinone) flavoprotein subunit: 135463623; succinate dehydrogenase (ubiquinone) iron-sulfur subunit: 135475076; succinate dehydrogenase (ubiquinone) cytochrome b560 subunit: 135481730; succinate dehydrogenase (ubiquinone) membrane anchor subunit: 135468226.
6. Fumarate <=> (S)-Malate. (S)-Malate <=> Fumarate + H2O (R01082, EC 4.2.1.2). Catalysed by fumarate hydratase, class I: 135475173; fumarate hydratase, class II: 135466714.
7. (S)-Malate <=> Oxaloacetate. (S)-Malate + NAD+ <=> Oxaloacetate + NADH + H+ (R00342, EC 1.1.1.37). Catalysed by malate dehydrogenase: 135475336; malate dehydrogenase: 135476159.

Glycine cleavage system (module M00621, complete in this genome):
1. Glycine + Lipoylprotein <=> [Protein]-S8-aminomethyldihydrolipoyllysine + CO2 (R03425, EC 1.4.4.2). Catalysed by glycine cleavage system P protein (glycine dehydrogenase): 135470603.
2. [Protein]-S8-aminomethyldihydrolipoyllysine + Tetrahydrofolate <=> Dihydrolipoylprotein + 5,10-Methylenetetrahydrofolate + Ammonia (R04125, EC 2.1.2.10). Catalysed by glycine cleavage system T protein (aminomethyltransferase): 135469765.
3. Dihydrolipoylprotein => Lipoylprotein. Dihydrolipoylprotein + NAD+ <=> Lipoylprotein + NADH + H+ (R03815, EC 1.8.1.4). Catalysed by dihydrolipoyl dehydrogenase: 135471795.
4. From the substrate of step 2: Glycine + Tetrahydrofolate => Ammonia + 5,10-Methylenetetrahydrofolate. Glycine + Tetrahydrofolate + NAD+ <=> 5,10-Methylenetetrahydrofolate + Ammonia + CO2 + NADH + H+ (R01221, EC 1.4.1.27). Catalysed by glycine cleavage system P protein (glycine dehydrogenase): 135470603; dihydrolipoyl dehydrogenase: 135471795; glycine cleavage system T protein (aminomethyltransferase): 135469765; glycine cleavage system H protein: 135475854.

Serine biosynthesis, glycerate-3P => serine (module M00020, complete in this genome):
1. 3-Phospho-D-glycerate => 3-Phosphonooxypyruvate. 3-Phospho-D-glycerate + NAD+ <=> 3-Phosphonooxypyruvate + NADH + H+ (R01513, EC 1.1.1.95). Catalysed by D-3-phosphoglycerate dehydrogenase / 2-oxoglutarate reductase: 135477682.
2. 3-Phosphonooxypyruvate => O-Phospho-L-serine. O-Phospho-L-serine + 2-Oxoglutarate <=> 3-Phosphonooxypyruvate + L-Glutamate (R04173, EC 2.6.1.52). Catalysed by phosphoserine aminotransferase: 135462843.
3. O-Phospho-L-serine => L-Serine. O-Phospho-L-serine + H2O <=> L-Serine + Orthophosphate (R00582, EC 3.1.3.3). Catalysed by phosphoserine phosphatase: 135473008.

Propanoyl-CoA metabolism, propanoyl-CoA => succinyl-CoA (module M00741, complete in this genome):
1. Propanoyl-CoA => (S)-Methylmalonyl-CoA. ATP + Propanoyl-CoA + HCO3- <=> ADP + Orthophosphate + (S)-Methylmalonyl-CoA (R01859, EC 6.4.1.3). Catalysed by propionyl-CoA carboxylase alpha subunit: 135479197; propionyl-CoA carboxylase beta subunit: 135479069.
2. (S)-Methylmalonyl-CoA => (R)-Methylmalonyl-CoA. (R)-Methylmalonyl-CoA <=> (S)-Methylmalonyl-CoA (R02765, EC 5.1.99.1). Catalysed by methylmalonyl-CoA/ethylmalonyl-CoA epimerase: 135472663.
3. (R)-Methylmalonyl-CoA <=> Succinyl-CoA (R00833, EC 5.4.99.2). Catalysed by methylmalonyl-CoA mutase: 135477428.

Citrate cycle, first carbon oxidation, oxaloacetate => 2-oxoglutarate (module M00010, complete in this genome):
1. Oxaloacetate + Acetyl-CoA <=> Citrate. Citrate + CoA <=> Acetyl-CoA + H2O + Oxaloacetate (R00351, EC 2.3.3.1). Catalysed by citrate synthase: 135478063.
2. Citrate => Isocitrate. Reaction R01325 then R01900 or R01324.
3. Isocitrate <=> 2-Oxoglutarate. Isocitrate + NAD+ <=> 2-Oxoglutarate + CO2 + NADH + H+ (R00709, EC 1.1.1.41). Catalysed by isocitrate dehydrogenase (NAD+): 135480817.

Reductive pentose phosphate cycle (Calvin cycle) (module M00165, partly present):
1. CO2 + D-Ribulose 1,5-bisphosphate => 3-Phospho-D-glycerate. Reaction R00024.
2. 3-Phospho-D-glycerate <=> 3-Phospho-D-glyceroyl phosphate. Reaction R01512 (135472769), as in step 7 of module M00001.
3. 3-Phospho-D-glyceroyl phosphate <=> D-Glyceraldehyde 3-phosphate. Reaction R01061 (135465419), as in step 6 of module M00001.
4. D-Glyceraldehyde 3-phosphate <=> Glycerone phosphate. Reaction R01015 (135474781), as in step 5 of module M00001.
5. D-Glyceraldehyde 3-phosphate + Glycerone phosphate <=> D-Fructose 1,6-bisphosphate. Reaction R01068 (135476136, 135477208), as in step 4 of module M00001.
6. D-Fructose 1,6-bisphosphate => D-Fructose 6-phosphate. D-Fructose 1,6-bisphosphate + H2O <=> D-Fructose 6-phosphate + Orthophosphate (R00762, EC 3.1.3.11). Catalysed by fructose-1,6-bisphosphatase I: 135472294.
7. D-Fructose 6-phosphate + D-Glyceraldehyde 3-phosphate <=> D-Erythrose 4-phosphate + D-Xylulose 5-phosphate. Reaction R01067 (135470255), as in step 8 of module M00004.
8. D-Erythrose 4-phosphate + Glycerone phosphate => Sedoheptulose 1,7-bisphosphate. Sedoheptulose 1,7-bisphosphate <=> Glycerone phosphate + D-Erythrose 4-phosphate (R01829, EC 4.1.2.13). Catalysed by fructose-bisphosphate aldolase, class I: 135476136, 135477208.
9. From the product of step 7: D-Erythrose 4-phosphate + D-Fructose 6-phosphate <=> Sedoheptulose 7-phosphate + D-Glyceraldehyde 3-phosphate. Reaction R08575 (135482042), as in step 7 of module M00004.
10. From the product of step 8: Sedoheptulose 1,7-bisphosphate => Sedoheptulose 7-phosphate. Reaction R01845.
11. Sedoheptulose 7-phosphate + D-Glyceraldehyde 3-phosphate <=> D-Ribose 5-phosphate + D-Xylulose 5-phosphate. Reaction R01641 (135470255), as in step 6 of module M00004.
12. D-Ribose 5-phosphate <=> D-Ribulose 5-phosphate. Reaction R01056 (135466732), as in step 5 of module M00004.
13. From the product of step 11: D-Xylulose 5-phosphate <=> D-Ribulose 5-phosphate. Reaction R01529 (135481828), as in step 4 of module M00004.
14. D-Ribulose 5-phosphate => D-Ribulose 1,5-bisphosphate. Reaction R01523.

Photorespiration (module M00532, partly present):
1. D-Ribulose 1,5-bisphosphate => 2-Phosphoglycolate + 3-Phospho-D-glycerate. Reaction R03140.
2. 2-Phosphoglycolate => Glycolate. 2-Phosphoglycolate + H2O <=> Glycolate + Orthophosphate (R01334, EC 3.1.3.18). Catalysed by phosphoglycolate phosphatase: 135467927.
3. Glycolate + Oxygen => Glyoxylate + Hydrogen peroxide. Reaction R00475.
4. Hydrogen peroxide => Oxygen. 2 Hydrogen peroxide <=> Oxygen + 2 H2O (R00009, EC 1.11.1.6). Catalysed by catalase: 135467592.
5. From the product of step 3: Glyoxylate + L-Glutamate => 2-Oxoglutarate + Glycine. Glycine + 2-Oxoglutarate <=> Glyoxylate + L-Glutamate (R00372, EC 2.6.1.44). Catalysed by alanine-glyoxylate transaminase / (R)-3-amino-2-methylpropionate-pyruvate transaminase: 135465659; alanine-glyoxylate transaminase / serine-glyoxylate transaminase / serine-pyruvate transaminase: 135474723.
  Alternative to step 5: Glyoxylate => Glycine. L-Alanine + Glyoxylate <=> Pyruvate + Glycine (R00369, EC 2.6.1.44). Catalysed by alanine-glyoxylate transaminase / (R)-3-amino-2-methylpropionate-pyruvate transaminase: 135465659; alanine-glyoxylate transaminase / serine-glyoxylate transaminase / serine-pyruvate transaminase: 135474723.
6. Glycine => L-Serine. Reaction R00945.
7. L-Serine + Glyoxylate <=> Hydroxypyruvate + Glycine (R00588, EC 2.6.1.45). Catalysed by alanine-glyoxylate transaminase / serine-glyoxylate transaminase / serine-pyruvate transaminase: 135474723.
8. Hydroxypyruvate => D-Glycerate. Reaction R01388 or R01392.
9. D-Glycerate => 3-Phospho-D-glycerate. Reaction R01514.
10. From the product of step 7: Glycine => Ammonia. Reaction R01221 (135470603, 135471795, 135469765, 135475854), as in step 4 of module M00621.

Malonate semialdehyde pathway, propanoyl-CoA => acetyl-CoA (module M00013, partly present):
1. Propanoyl-CoA => Propenoyl-CoA. Electron-transferring flavoprotein + Propanoyl-CoA <=> Reduced electron-transferring flavoprotein + Propenoyl-CoA (R04432, EC 1.3.8.1). Catalysed by butyryl-CoA dehydrogenase: 135479292.
2. Propenoyl-CoA => 3-Hydroxypropionyl-CoA. 3-Hydroxypropionyl-CoA <=> Propenoyl-CoA + H2O (R03045, EC 4.2.1.17). Catalysed by enoyl-CoA hydratase: 135466780.
3. 3-Hydroxypropionyl-CoA => 3-Hydroxypropanoate. 3-Hydroxypropanoate + CoA <=> 3-Hydroxypropionyl-CoA + H2O (R03158, EC 3.1.2.4). Catalysed by 3-hydroxyisobutyryl-CoA hydrolase: 135461798.
4. 3-Hydroxypropanoate => 3-Oxopropanoate. Reaction R01608.
5. 3-Oxopropanoate => Acetyl-CoA. 3-Oxopropanoate + CoA + NAD+ <=> Acetyl-CoA + CO2 + NADH + H+ (R00705, EC 1.2.1.18, 1.2.1.27). Catalysed by malonate-semialdehyde dehydrogenase (acetylating) / methylmalonate-semialdehyde dehydrogenase: 135466156. Alternatively: 3-Oxopropanoate + CoA + NADP+ <=> Acetyl-CoA + CO2 + NADPH + H+ (R00706, EC 1.2.1.18). Catalysed by malonate-semialdehyde dehydrogenase (acetylating) / methylmalonate-semialdehyde dehydrogenase: 135466156.

Further reactions:
  Crotonoyl-CoA <=> (S)-3-Hydroxybutanoyl-CoA. (S)-3-Hydroxybutanoyl-CoA <=> Crotonoyl-CoA + H2O (R03026, EC 4.2.1.17). Catalysed by enoyl-CoA hydratase: 135466780.
  Acetoacetyl-CoA <=> Acetyl-CoA. 2 Acetyl-CoA <=> CoA + Acetoacetyl-CoA (R00238, EC 2.3.1.9). Catalysed by acetyl-CoA C-acetyltransferase: 135468708, 135482399.
  (2S)-Ethylmalonyl-CoA <=> (2R)-Ethylmalonyl-CoA (R09979, EC 5.1.99.1). Catalysed by methylmalonyl-CoA/ethylmalonyl-CoA epimerase: 135472663.
  Pyruvate => Oxaloacetate. ATP + Pyruvate + HCO3- <=> ADP + Orthophosphate + Oxaloacetate (R00344, EC 6.4.1.1). Catalysed by pyruvate carboxylase: 135469360.
  Oxaloacetate <=> L-Aspartate. L-Aspartate + 2-Oxoglutarate <=> Oxaloacetate + L-Glutamate (R00355, EC 2.6.1.1). Catalysed by aspartate aminotransferase, cytoplasmic: 135466724, 135468862; aspartate aminotransferase, mitochondrial: 135474667.
  Pyruvate <=> L-Alanine. L-Alanine + 2-Oxoglutarate <=> Pyruvate + L-Glutamate (R00258, EC 2.6.1.2). Catalysed by alanine transaminase: 135474775.
  Acetate => Acetyl-CoA. ATP + Acetate + CoA <=> AMP + Diphosphate + Acetyl-CoA (R00235, EC 6.2.1.1). Catalysed by acetyl-CoA synthetase: 135481333.
  O-Acetyl-L-serine + Hydrogen sulfide => L-Cysteine. O-Acetyl-L-serine + Hydrogen sulfide <=> L-Cysteine + Acetate (R00897, EC 2.5.1.47). Catalysed by cysteine synthase: 135468521.
  D-Ribose 5-phosphate <=> 5-Phospho-alpha-D-ribose 1-diphosphate. ATP + D-Ribose 5-phosphate <=> AMP + 5-Phospho-alpha-D-ribose 1-diphosphate (R01049, EC 2.7.6.1). Catalysed by ribose-phosphate pyrophosphokinase: 135472166.
  2-Oxoglutarate <=> L-Glutamate. L-Glutamate + NADP+ + H2O <=> 2-Oxoglutarate + Ammonia + NADPH + H+ (R00248, EC 1.4.1.3). Catalysed by glutamate dehydrogenase (NAD(P)+): 135461282.
  Pyruvate => Acetyl-CoA. Pyruvate + CoA + NAD+ <=> Acetyl-CoA + CO2 + NADH + H+ (R00209, EC 1.2.1.104). Catalysed by pyruvate dehydrogenase E1 component subunit alpha: 135472688; pyruvate dehydrogenase E1 component subunit beta: 135469578; dihydrolipoyl dehydrogenase: 135471795; pyruvate dehydrogenase E2 component (dihydrolipoyllysine-residue acetyltransferase): 135463619.
  Butanoyl-CoA => Crotonoyl-CoA. Butanoyl-CoA + FAD <=> FADH2 + Crotonoyl-CoA (R01175, EC 1.3.8.1). Catalysed by butyryl-CoA dehydrogenase: 135479292.
  2-Oxoglutarate => Succinyl-CoA. 2-Oxoglutarate + CoA + NAD+ <=> Succinyl-CoA + CO2 + NADH + H+ (R08549, EC 1.2.1.105). Catalysed by 2-oxoglutarate dehydrogenase E1 component: 135462062; dihydrolipoyl dehydrogenase: 135471795; 2-oxoglutarate dehydrogenase E2 component (dihydrolipoamide succinyltransferase): 135467826.
  alpha-D-Glucose 6-phosphate <=> beta-D-Fructose 6-phosphate (R02740, EC 5.3.1.9). Catalysed by glucose-6-phosphate isomerase: 135465420.
  L-Serine => Ammonia + Pyruvate. L-Serine <=> Pyruvate + Ammonia (R00220, EC 4.3.1.17, 4.3.1.19). Catalysed by threonine dehydratase: 135471892; L-serine/L-threonine ammonia-lyase: 135476789.
  Ammonia => Carbamoyl phosphate. 2 ATP + Ammonia + CO2 + H2O <=> 2 ADP + Orthophosphate + Carbamoyl phosphate (R00149, EC 6.3.4.16). Catalysed by carbamoyl-phosphate synthase (ammonia): 135464549.
  D-Gluconic acid => 6-Phospho-D-gluconate. ATP + D-Gluconic acid <=> ADP + 6-Phospho-D-gluconate (R01737, EC 2.7.1.12). Catalysed by gluconokinase: 135473856.
  Formaldehyde => Formate. S-Formylglutathione + H2O <=> Formate + Glutathione (R00527, EC 3.1.2.12). Catalysed by S-formylglutathione hydrolase: 135479617.
  Formaldehyde => Formate. S-(Hydroxymethyl)glutathione + NAD+ <=> S-Formylglutathione + NADH + H+ (R06983, EC 1.1.1.284). Catalysed by S-(hydroxymethyl)glutathione dehydrogenase / alcohol dehydrogenase: 135462090.
  D-Glucono-1,5-lactone => D-Gluconic acid. D-Glucono-1,5-lactone + H2O <=> D-Gluconic acid (R01519, EC 3.1.1.17). Catalysed by gluconolactonase: 135465816, 135465821, 135466021, 135469722, 135469846, 135471605.

Other genes on the map:
  135471836: pyruvate dehydrogenase (NADP+) [K21682; EC 1.2.1.51]

Modules complete in this genome:
  Serine biosynthesis, glycerate-3P => serine (M00020)
  Citrate cycle, first carbon oxidation, oxaloacetate => 2-oxoglutarate (M00010)
  Citrate cycle, second carbon oxidation, 2-oxoglutarate => oxaloacetate (M00011)
  Glycolysis, core module involving three-carbon compounds (M00002)
  Pentose phosphate pathway (Pentose phosphate cycle) (M00004)
  PRPP biosynthesis, ribose-5P => PRPP (M00005)
  Pentose phosphate pathway, oxidative phase, glucose-6P => ribulose-5P (M00006)
  Glycolysis (Embden-Meyerhof pathway), glucose => pyruvate (M00001)
  Pentose phosphate pathway, non-oxidative phase, fructose-6P => ribose-5P (M00007)
  Propanoyl-CoA metabolism, propanoyl-CoA => succinyl-CoA (M00741)
  Glycine cleavage system (M00621)
  Pyruvate oxidation, pyruvate => acetyl-CoA (M00307)
